# NAD Salvage (SMP0404550)

Organism: Bacteroides cellulosilyticus DSM 14838
Category: Metabolite Pathway / Metabolic
Propagated by homology from SMP0000850

## Summary
NAD molecules have a relatively short half-life. NAD can be degraded by enzymes, and the degraded NAD molecule can be recouped by NAD salvage cycles. NAD salvage cycles can be used for recycling degraded NAD products such as nicotinamide and nicotinamide D-ribonucleotide. NAD salvage cycles can also be used for absorption of exogenous NAD+. NAD reacts spontaneously with water resulting in the release of hydrogen ion, AMP and beta-nicotinamide D-ribonucleotide. This enzyme can either interact spontaneously with water resulting in the release of D-ribofuranose 5-phosphate, hydrogen ion and Nacinamide. On the other hand beta-nicotinamide D-ribonucleotide can also react with water through NMN amidohydrolase resulting in ammonium, and Nicotinate beta-D-ribonucleotide. Also it can interact with water spontaneously resulting in the release of phosphate resulting in a Nicotinamide riboside. Niacinamide interacts with water through a nicotinamidase resulting in a release of ammonium and nicotinic acid. Nicotinic acid interacts with water and phosphoribosyl pyrophosphate through an ATP driven nicotinate phosphoribosyltransferase resulting in the release of ADP, pyrophosphate and phosphate and nicotinate beta-D-ribonucleotide. Nicotinamide riboside interacts with an ATP driven NadR DNA-binding transcriptional repressor and NMN adenylyltransferase (Escherichia coli) resulting in a ADP, hydrogen ion and beta-nicotinamide D-ribonucleotide. The latter interacts with ATP and hydrogen ions through NadR DNA-binding transcriptional repressor and NMN adenylyltransferase resulting in pyrophosphate and NAD. Nicotinate beta-D-ribonucleotide is adenylated through the interaction with ATP and a hydrogen ion through a nicotinate-mononucleotide adenylyltransferase resulting in pyrophosphate and Nicotinic acid adenine dinucleotide. Nicotinic acid adenine dinucleotide interacts with L-glutamine and water through an ATP driven NAD synthease, NH3-dependent resulting in AMP, pyrophosphate, hydrogen ion, L-glutamic acid and NAD.